AGORA2 Helicobacter pylori CPY6271: Pyruvate metabolism
Organism: Helicobacter pylori CPY6271
9 reactions and 16 genes.
Reactions are grouped by the subsystem they have in other AGORA2 strains.

1. Acetyl-CoA:carbon-dioxide ligase (ADP-forming), EC 6.4.1.2
   Acetyl-CoA + Carboxybiotin-carboxyl-carrier protein => Holocarboxylase (biotin covalent bound to Lys residue of apoC) + Malonyl-CoA  (cytoplasm)
   Genes: AYS67_RS04660 and AYS67_RS00410

2. Acyl-CoA hydrolase
   Acyl coenzyme A + H2O <=> R total + CoA + 2 H+  (cytoplasm)
   Genes: AYS67_RS00015

3. (R)-Acetoin racemase
   (R)-Acetoin <=> (S)-Acetoin  (cytoplasm)
   Genes: AYS67_RS06515 or WP_000861466.1

4. (S)-alpha-hydroxyglutarate dehydrogenase
   NAD+ + (S)-2-Hydroxyglutarate <=> 2-Oxoglutarate + H+ + NADH  (cytoplasm)
   Genes: AYS67_RS03850 or WP_000285143.1

5. alcohol dehydrogenase (glycerol), EC 1.1.1.1
   D-Glyceraldehyde + H+ + NADH <=> Glycerol + NAD+  (cytoplasm)
   Genes: AYS67_RS03965

6. Hydroxyacylglutathione Hydrolase, EC 3.1.2.6
   H2O + (R)-S-lactoylglutathionate(1-) => Reduced glutathione + H+ + D-lactate  (cytoplasm)
   Genes: AYS67_RS01625

7. Pyruvate-flavodoxin oxidoreductase (EC 1.2.7.-), EC 1.2.7.1
   Acetyl-CoA + CO2 + Reduced ferredoxin <=> CoA + Oxidized ferredoxin + H+ + Pyruvate  (cytoplasm)
   Genes: AYS67_RS07765 or AYS67_RS07750 or AYS67_RS07755 or AYS67_RS07760

8. 2-aceto-2-hydroxybutanoate synthase, EC 2.2.1.6
   2-Oxobutanoate + H+ + Pyruvate => (S)-2-Aceto-2-hydroxybutanoate + CO2  (cytoplasm)
   Genes: WP_000751288.1

9. phosphotransacetylase, EC 2.3.1.8
   Acetyl-CoA + phosphate <=> Acetyl phosphate + CoA  (cytoplasm)
   Genes: AYS67_RS04430 or WP_001871384.1